Cardiolipin Biosynthesis CL(12:0/16:1(9Z)/16:1(9Z)/28:1(11Z)) (PW007441)

Organism: Saccharomyces cerevisiae S288C
Source: YMDB

Reactions of these enzymes among the pathway's metabolites
1. PA(12:0/16:1(9Z)) + Hydrogen Ion + Cytidine triphosphate => Pyrophosphate + CDP-DG(12:0/16:1(9Z)); enzyme: Phosphatidate cytidylyltransferase (CDS1), Phosphatidate cytidylyltransferase, mitochondrial (TAM41)
2. CDP-DG(12:0/16:1(9Z)) + Glycerol 3-phosphate => PGP(16:0/16:0) + Hydrogen Ion + Cytidine monophosphate; enzyme: CDP-diacylglycerol--glycerol-3-phosphate 3-phosphatidyltransferase (PGS1)
3. PGP(16:0/16:0) + water => phosphate + PG(16:0/16:0); enzyme: Phosphatidylglycerophosphatase GEP4, mitochondrial (GEP4)
4. PG(16:0/16:0) + CDP-DG(16:1(9Z)/28:1(11Z)) => Cytidine monophosphate + Hydrogen Ion + CL(12:0/16:1(9Z)/16:1(9Z)/28:1(11Z)); enzyme: Cardiolipin synthase (CRD1)
5. CL(12:0/16:1(9Z)/16:1(9Z)/28:1(11Z)) => 1-MLCL(0:0/12:0/16:1(9Z)/16:1(9Z)); enzyme: Cld1p (N1P9W4)
6. 2-MLCL(12:0/16:1(9Z)/16:1(9Z)/0:0) => CL(12:0/16:1(9Z)/16:1(9Z)/28:1(11Z)); enzyme: Taz1p (N1NWI7)

Proteins
Probable 1-acyl-sn-glycerol-3-phosphate acyltransferase (SLC1, YDL052C, P33333); Glycerol-3-phosphate O-acyltransferase 1 (GPT1, YBL011W, P32784); Glycerol-3-phosphate O-acyltransferase 2 (GPT2, YKR067W, P36148); Lysophospholipid acyltransferase (ALE1, YOR175C, Q08548); CDP-diacylglycerol--glycerol-3-phosphate 3-phosphatidyltransferase (PGS1, YCL004W, P25578); Phosphatidate cytidylyltransferase (CDS1, YBR029C, P38221); Cardiolipin synthase (CRD1, YDL142C, Q07560); Lipase 5 (TGL5, YOR081C, Q12043); Lipase 4 (TGL4, YKR089C, P36165); Phosphatidylglycerophosphatase GEP4, mitochondrial (GEP4, YHR100C, P38812); Taz1p (N1NWI7); Cld1p (N1P9W4); Mitochondrial distribution and morphology protein 35 (MDM35, YKL053C-A, O60200); Mitochondrial distribution and morphology protein 10 (MDM10, YAL010C, P18409); Maintenance of mitochondrial morphology protein 1 (MMM1, YLL006W, P41800); Mitochondrial distribution and morphology protein 34 (MDM34, YGL219C, P53083); Phosphatidate cytidylyltransferase, mitochondrial (TAM41, YGR046W, P53230); Protein UPS1, mitochondrial (UPS1, YLR193C, Q05776); Lysophosphatidic acid:oleoyl-CoA acyltransferase 1 (LOA1, YPR139C, Q06508); Mitochondrial distribution and morphology protein 12 (MDM12, YOL009C, Q92328)

Metabolites
Coenzyme A; Glycerol 3-phosphate; Pyrophosphate; LPA(16:0/0:0); Cytidine triphosphate; Palmityl-CoA; Dihydroxyacetone phosphate; Cytidine monophosphate; NADPH; NADP; hexadec-2-enoyl-CoA; palmitoyl-CoA; hydron; water; phosphate; PA(12:0/16:1(9Z)); PA(16:0/16:1(9Z)); CL(12:0/16:1(9Z)/16:1(9Z)/28:1(11Z)); 1-MLCL(0:0/12:0/16:1(9Z)/16:1(9Z)); 2-MLCL(12:0/16:1(9Z)/16:1(9Z)/0:0); CDP-DG(12:0/16:1(9Z)); CDP-DG(16:1(9Z)/28:1(11Z)); PGP(16:0/16:0); PG(16:0/16:0); Glycerone phosphate